One subsystem of Enterobacter-Hormaechei (paromita98/RECONSTRUCTION-OF-GENOME-SCALE-METABOLIC-MODEL), a genome-scale metabolic model of Enterobacter hormaechei: 7 reactions and 4 genes.

1. (2S,3R)-3-hydroxybutane-1,2,3-tricarboxylate pyruvate-lyase (succinate-forming), EC 4.1.3.30
   Methylisocitrate <-> Pyruvate + Succinate  (cytosol)
   Genes: NZ_CP035385_1_283120_284421

2. methyisocitrate lyase, mitochondrial, EC 4.1.3.30
   2-Methylcitrate <-> Pyruvate + Succinate  (cytosol)
   Genes: NZ_CP035385_1_283120_284421

3. Propanoate:CoA ligase (AMP-forming), EC 6.2.1.17
   ATP + CoA + Propionate -> PPi + H+ + AMP + Propionyl-CoA  (cytosol)
   Genes: NZ_CP035385_1_349551_347596

4. propanoyl-CoA:oxaloacetate C-propanoyltransferase (thioester-hydrolysing, 1-carboxyethyl-forming), EC 2.3.3.5, 4.1.3.31
   H2O + Oxaloacetate + Propionyl-CoA -> H+ + CoA + 2-Methylcitrate  (cytosol)

5. ATP:propanoate adenylyltransferase, EC 6.2.1.17
   ATP + Propionate -> PPi + Propionyladenylate  (cytosol)
   Genes: NZ_CP035385_1_349551_347596

6. Propionyladenylate:CoA propionyltransferase, EC 6.2.1.17
   CoA + Propionyladenylate -> H+ + AMP + Propionyl-CoA  (cytosol)
   Genes: NZ_CP035385_1_349551_347596

7. (2S,3R)-3-Hydroxybutane-1,2,3-tricarboxylate hydro-lyase, EC 4.2.1.99
   Methylisocitrate <-> H2O + cis-2-Methylaconitate  (cytosol)
   Genes: NZ_CP035385_1_2612231_2609562 or NZ_CP035385_1_760058_762652

Subsystem: 2-methylcitrate cycle II